EMBL GEMs Holdemania massiliensis AP2: Pyrimidine metabolism
Organism: Holdemania massiliensis AP2
5 reactions and 4 genes.
The model file names no subsystems; reactions are grouped by the subsystem or pathway that their identifiers have in BiGG, VMH, KEGG or MetaCyc, so a group may be only a fragment of its pathway.

1. DCMP deaminase (DCMPDA), EC 3.5.4.12
   DCMP + H+ + H2O <=> DUMP + Ammonium  (cytosol)
   Genes: WP_020223628.1

2. DCTP deaminase (DCTPD2), EC 3.5.4.13
   CTP + H+ + H2O => Ammonium + UTP  (cytosol)
   Genes: dcd [WP_020223388_1]

3. Pyrimidine-nucleoside phosphorylase (cytosine) (PYNP1), EC 2.4.2.2
   Cytosine + Alpha-D-Ribose 1-phosphate => Cytidine + Phosphate  (cytosol)

4. ITP:cytidine 5'-phosphotransferase (ITCY), EC 2.7.1.48
   Cytidine + ITP => CMP + H+ + IDP  (cytosol)
   Genes: udk [WP_020223501_1]

5. Uridine kinase (ITP:Uridine) (URIK3), EC 2.7.1.48
   ITP + Uridine => H+ + IDP + UMP  (cytosol)
   Genes: udk [WP_020223501_1] or WP_020225613.1

Genes: WP_020223628.1, dcd, udk, WP_020225613.1